One subsystem of Path2Models BMID000000141471, a genome-scale metabolic model of Streptococcus pseudopneumoniae (strain IS7493): 3 reactions and 6 genes.
The model assigns no subsystems; reactions are grouped by the KEGG pathway of their KEGG reaction, so a group may be only a fragment of its pathway. Arrows are two-way because the pipeline did not curate directions.

- (6R)-5,10-methylenetetrahydrofolate + H2O + glycine <=> L-serine + (6S)-5,6,7,8-tetrahydrofolate in the intracellular. 5,10-Methylenetetrahydrofolate:glycine hydroxymethyltransferase (EC 2.1.2.1), encoded by glyA [SPPN_05130] or MetaCyc_GHLA_1018_MONOMER.
- H(+) + diphosphate(3-) + AMP + L-asparagine zwitterion <=> NH4(+) + ATP + L-aspartate(1-) in the intracellular. L-aspartate:ammonia ligase (AMP-forming) (EC 6.3.1.1, 6.3.5.4), encoded by asnA [SPPN_10115] or SPPN_RS10135 [SPPN_10265] or MetaCyc_GHLA_2007_MONOMER.
- NH4(+) + L-aspartate(1-) <=> L-asparagine zwitterion + H2O in the intracellular. L-Asparagine amidohydrolase (EC 3.5.1.1, 3.5.1.38, 3.5.5.4), encoded by SPPN_RS10135 [SPPN_10265] or asnA [SPPN_10115] or MetaCyc_GHLA_2037_MONOMER.

Subsystem: Cyanoamino acid metabolism